Biotin metabolism in Helicobacter pylori (strain J99 / ATCC 700824)
Subsystem of Path2Models BMID000000141479, a genome-scale metabolic model of Helicobacter pylori (strain J99 / ATCC 700824). It holds 18 reactions and 14 genes.
The model assigns no subsystems; reactions are grouped by the KEGG pathway of their KEGG reaction, so a group may be only a fragment of its pathway. Arrows are two-way because the pipeline did not curate directions.

- H(+) + AMP + Holo-[carboxylase] <=> biotinyl-5'-AMP + Apo-[carboxylase] in the intracellular. Biotinyl-5'-AMP:apo-[carboxylase] ligase (AMP-forming) (EC 6.3.4.10, 6.3.4.11, 6.3.4.15, 6.3.4.9), encoded by jhp1068. KEGG R05145.
- H(+) + ATP + biotin <=> diphosphate(3-) + biotinyl-5'-AMP in the intracellular. biotin:CoA ligase (AMP-forming) (EC 6.2.1.11, 6.3.4.10, 6.3.4.11, 6.3.4.15, 6.3.4.9), encoded by jhp1068. KEGG R01074.
- diphosphate(3-) + AMP + pimeloyl-CoA(5-) <=> CoA + pimelate(2-) + ATP in the intracellular. 6-Carboxyhyxanoate:CoA ligase (AMP-forming) (EC 6.2.1.14), encoded by MetaCyc_GJB9_556_MONOMER. KEGG R03209.
- 3 H(+) + dethiobiotin(1-) + ADP + phosphate <=> 7,8-diaminononanoate cation + CO(2) + ATP in the intracellular. 7,8-Diaminononanoate:carbon-dioxide cyclo-ligase (EC 6.3.3.3), encoded by jhp0025 or MetaCyc_GJB9_30_MONOMER. KEGG R03182.
- H(+) + L-alanine zwitterion + pimeloyl-CoA(5-) <=> 8-amino-7-oxononanoic acid zwitterion + CoA + CO(2) in the intracellular. 6-Carboxyhexanoyl-CoA:L-alanine C-carboxyhexanoyltransferase (decarboxylating) (EC 2.3.1.47), encoded by jhp0545 or MetaCyc_GJB9_556_MONOMER. KEGG R03210.
- 8-amino-7-oxononanoic acid zwitterion + S-adenosyl-L-methionine <=> 7,8-diaminononanoate cation + S-adenosyl-4-methylthio-2-oxobutanoate in the intracellular. S-Adenosyl-L-methionine:8-amino-7-oxononanoate aminotransferase (EC 2.6.1.62), encoded by jhp0910 or MetaCyc_GJB9_929_MONOMER. KEGG R03231.
- 8-amino-7-oxononanoic acid zwitterion + CO(2) + holo-[acyl-carrier protein] <=> Pimelyl-[acyl-carrier protein] + L-alanine zwitterion in the intracellular. RXN-11484.c (EC 2.3.1.47), encoded by jhp0545. KEGG R10124.
- CO(2) + holo-[acyl-carrier protein] + 3-Ketopimeloyl-[acp] methyl ester <=> carboxyacetyl-[acyl-carrier protein] + Glutaryl-[acp] methyl ester in the intracellular. glutaryl-[acp]-methyl-ester:malonyl-[acyl-carrier protein] C-acyltransferase (decarboxylating) (EC 2.3.1.179, 2.3.1.41), encoded by jhp0505. KEGG R10119.
- H(+) + NADPH + Enoylglutaryl-[acp] methyl ester <=> NADP(+) + Glutaryl-[acp] methyl ester in the intracellular. glutaryl-[acp]-methyl-ester:NADP+ oxidoreductase (EC 1.3.1.10), encoded by jhp0181. KEGG R10118.
- H(+) + NADPH + 3-Ketoglutaryl-[acp] methyl ester <=> NADP(+) + 3-Hydroxyglutaryl-[acp] methyl ester in the intracellular. 3-hydroxyglutaryl-[acp]-methyl-ester:NADP+ oxidoreductase (EC 1.1.1.100), encoded by jhp0508. KEGG R10116.
- H2O + Enoylglutaryl-[acp] methyl ester <=> 3-Hydroxyglutaryl-[acp] methyl ester in the intracellular. 3-hydroxyglutaryl-[acp]-methyl-ester hydro-lyase (EC 4.2.1.59), encoded by jhp1290. KEGG R10117.
- H(+) + NADPH + 3-Ketopimeloyl-[acp] methyl ester <=> NADP(+) + 3-Hydroxypimeloyl-[acp] methyl ester in the intracellular. 3-hydroxypimeloyl-[acp]-methyl-ester:NADP+ oxidoreductase (EC 1.1.1.100), encoded by jhp0508. KEGG R10120.
- H2O + Enoylpimeloyl-[acp] methyl ester <=> 3-Hydroxypimeloyl-[acp] methyl ester in the intracellular. 3-hydroxypimeloyl-[acp]-methyl-ester hydro-lyase (EC 4.2.1.59), encoded by jhp1290. KEGG R10121.
- H(+) + NADPH + Enoylpimeloyl-[acp] methyl ester <=> Pimelyl-[acyl-carrier protein] methyl ester + NADP(+) in the intracellular. pimelyl-[acyl-carrier protein]-methyl-ester:NADP+ oxidoreductase (EC 1.3.1.10), encoded by jhp0181. KEGG R10122.
- H(+) + S-adenosyl-L-homocysteine + Malonyl-[acp] methyl ester <=> S-adenosyl-L-methionine + carboxyacetyl-[acyl-carrier protein] in the intracellular. S-adenosyl-L-methionine:malonyl-CoA O-methyltransferase (EC 2.1.1.197), encoded by jhp1175. KEGG R09543.
- 2 H(+) + dethiobiotin(1-) + 2 S-adenosyl-L-methionine + 2 e(-) + a sulfur acceptor <=> biotin + 2 5'-deoxyadenosine + 2 L-methionine zwitterion in the intracellular. dethiobiotin:sulfur sulfurtransferase (EC 2.8.1.6), encoded by jhp1298. KEGG R01078.
- CO(2) + holo-[acyl-carrier protein] + 3-Ketoglutaryl-[acp] methyl ester <=> carboxyacetyl-[acyl-carrier protein] + Malonyl-[acp] methyl ester in the intracellular. malonyl-[acyl-carrier protein]-methyl-ester:malonyl-[acyl-carrier protein] C-acyltransferase (EC 2.3.1.179, 2.3.1.41), encoded by jhp0505. KEGG R10115.
- 2 H2O + Holo-[carboxylase] <=> Biocytin + 2 a peptide in the intracellular. R04869 (EC 3.4.-.-), encoded by jhp0411. KEGG R04869.

Genes: jhp1068, jhp1298, jhp0025, MetaCyc_GJB9_30_MONOMER, jhp0910, MetaCyc_GJB9_929_MONOMER, jhp0411, jhp0545, MetaCyc_GJB9_556_MONOMER, jhp1175, jhp0508, jhp1290, jhp0181, jhp0505